One subsystem of iMiceBrain_APOE_annotated_FINAL (BaloniLab/iMiceBrain), a genome-scale metabolic model of Mus musculus: 3 reactions and 6 genes.

reaction | equation | compartment | EC | gene rule | PMID
Phosphatase (pan4p) | H2O + Pantetheine 4-Phosphate => Orthophosphate + Pantetheine | cytoplasm | 3.1.3.- | - | -
Hydrolase Class   RXN R02973 | H2O + Pantetheine => (R)-Pantothenate + Cysteamine | cytoplasm | 3.5.1.92 | Vnn3 and Vnn1 | -
Lysosomal acid phosphorylase (CoA) | H2O + CoA => Orthophosphate + Dephospho Coenzyme A | lysosome | - | Acp2 or Acp3 or Acp6 or Acp5 | -

Genes: Vnn3, Vnn1, Acp2, Acp3, Acp6, Acp5

Subsystem: CoA catabolism